TCA cycle in Phaeodactylum tricornutum CCAP 1055/1
Subsystem of BOFsensitivity_Pt (jdtibochab/sensitivityAnalysis), a genome-scale metabolic model of Phaeodactylum tricornutum CCAP 1055/1. It holds 11 reactions and 12 genes.

1. ATP-Citrate lyase, EC 2.3.3.8, 4.1.3.6
   ATP + CoA + Citrate -> Phosphate + ADP + Acetyl-CoA + Oxaloacetate  (cytosol)
   Genes: ACL

2. Succinate  CoA ligase  ADP forming, EC 6.2.1.5
   ATP + CoA + Succinate <-> Phosphate + ADP + Succinyl-CoA  (mitochondrion)
   Genes: PHATRDRAFT_26921 and SCS-alpha

3. Fumarase  mitochondrial, EC 4.2.1.2
   H2O + Fumarate <-> L-Malate  (mitochondrion)
   Genes: FUM1

4. Malate dehydrogenase  mitochondrial, EC 1.1.1.299, 1.1.1.37
   NAD+ + L-Malate <-> H+ + NADH + Oxaloacetate  (mitochondrion)
   Genes: PHATRDRAFT_42398 or PHATRDRAFT_54834

5. Phosphoenolpyruvate carboxykinase, mitochondria, EC 4.1.1.49
   ATP + Oxaloacetate -> ADP + CO2 + Phosphoenolpyruvate  (mitochondrion)
   Genes: PEPCK1

6. Malic enzyme  NAD   mitochondrial, EC 1.1.1.38, 1.1.1.39
   NAD+ + L-Malate -> NADH + CO2 + Pyruvate  (mitochondrion)
   Genes: PHATRDRAFT_54082

7. Malic enzyme  NADP   mitochondrial, EC 1.1.1.40
   NADP+ + L-Malate -> NADPH + CO2 + Pyruvate  (mitochondrion)
   Genes: PHATRDRAFT_51970

8. Citrate hydro-lyase (cis-aconitate-forming)
   H2O + Cis-Aconitate <-> Citrate  (mitochondrion)
   Genes: PHATRDRAFT_26290

9. Isocitrate hydro-lyase (cis-aconitate-forming)
   H2O + Cis-Aconitate <-> Isocitrate  (mitochondrion)
   Genes: PHATRDRAFT_26290

10. Isocitrate dehydrogenase  NADP, EC 1.1.1.42
   NADP+ + Isocitrate -> NADPH + CO2 + 2-Oxoglutarate  (mitochondrion)
   Genes: PHATRDRAFT_14762 or PHATRDRAFT_45017

11. Malate:NADP oxidoreductase (decarboxylating)
   NADP+ + L-Malate <-> NADPH + CO2 + Pyruvate  (peroxisome)
   Genes: PHATRDRAFT_51970